Xylene degradation in Clostridium kluyveri (strain NBRC 12016)
Subsystem of Path2Models BMID000000141050, a genome-scale metabolic model of Clostridium kluyveri (strain NBRC 12016). It holds 2 reactions and 4 genes.
The model assigns no subsystems; reactions are grouped by the KEGG pathway of their KEGG reaction, so a group may be only a fragment of its pathway. Arrows are two-way because the pipeline did not curate directions.

- H(+) + NADH(2-) + acetyl-CoA(4-) ⇌ CoA + acetaldehyde + NAD(+) in the intracellular. acetaldehyde:NAD+ oxidoreductase (CoA-acetylating) (EC 1.2.1.10), encoded by CKR_1499 or CKR_2663 or MetaCyc_GJNQ_1544_MONOMER.
- 2-Hydroxy-5-methyl-cis,cis-muconate ⇌ 5-methyl-2-oxo-3-hexene-1,6-dioate in the intracellular. 2-Hydroxy-5-methyl-cis,cis-muconate 2-Oxo-5-methyl-cis-muconate isomerase (EC 5.3.2.-), encoded by CKR_2539.

Genes: CKR_1499, CKR_2663, MetaCyc_GJNQ_1544_MONOMER, CKR_2539